One subsystem of iNF518 (Fxe/biomodels), a genome-scale metabolic model of Lactococcus lactis: 7 reactions and 13 genes.

1. L lactate dehydrogenase, EC 1.1.1.27
   L_Lactate + NAD+ <-> H + Nicotinamide adenine dinucleotide reduced + Pyruvate  (cytoplasm)
   Genes: llmg_0392 or llmg_1429 or llmg_1120

2. pyruvate carboxylase, EC 6.4.1.1
   ATP + Bicarbonate + Pyruvate -> ADP + H + Oxaloacetate + Phosphate  (cytoplasm)
   Genes: llmg_0634

3. pyruvate dehydrogenase, EC 1.2.1, 1.2.1.51, 1.2.4.1
   Coenzyme_A + NAD+ + Pyruvate -> Acetyl_CoA + CO2 + Nicotinamide adenine dinucleotide reduced  (cytoplasm)
   Genes: (llmg_0073 and llmg_0074) and llmg_0072 and llmg_0071 Closed in the default model.

4. Formate C acetyltransferase, EC 2.3.1.54
   Coenzyme_A + Pyruvate <-> Acetyl_CoA + Formate  (cytoplasm)
   Genes: llmg_0629 and llmg_1997

5. phosphotransacetylase, EC 2.3.1.8
   Acetyl_CoA + Phosphate <-> Acetyl_phosphate + Coenzyme_A  (cytoplasm)
   Genes: llmg_0763

6. pyruvate oxidase
   H + O2 + Phosphate + Pyruvate -> Acetyl_phosphate + CO2 + Hydrogen_peroxide  (cytoplasm)
   Genes: llmg_2321

7. pyruvate kinase, EC 2.7.1.40
   ADP + H + Phosphoenolpyruvate -> ATP + Pyruvate  (cytoplasm)
   Genes: llmg_1119

Subsystem: Pyruvate metabolism